2-Oxocarboxylic acid metabolism - Thermus thermophilus SG0.5JP17-16
KEGG pathway tts01210
Organism: Thermus thermophilus SG0.5JP17-16 (Prokaryotes > Bacteria > Deinococcota > Thermus)
Genes are placed on KEGG's reference pathway by orthology. The organism may not use every step.
Class: Pathway map

Valine/isoleucine biosynthesis, pyruvate => valine / 2-oxobutanoate => isoleucine (module M00019, complete in this genome):
1. Pyruvate => (S)-2-Acetolactate. (S)-2-Acetolactate + CO2 <=> 2 Pyruvate (R00226, EC 2.2.1.6). Catalysed by acetolactate synthase I/II/III large subunit: Ththe16_1227; acetolactate synthase I/III small subunit: Ththe16_1226.
2. (S)-2-Acetolactate <=> 3-Hydroxy-3-methyl-2-oxobutanoic acid (R05071, EC 1.1.1.86). Catalysed by ketol-acid reductoisomerase: Ththe16_1225.
3. 3-Hydroxy-3-methyl-2-oxobutanoic acid => (R)-2,3-Dihydroxy-3-methylbutanoate. (R)-2,3-Dihydroxy-3-methylbutanoate + NADP+ <=> 3-Hydroxy-3-methyl-2-oxobutanoic acid + NADPH + H+ (R04440, EC 1.1.1.86). Catalysed by ketol-acid reductoisomerase: Ththe16_1225.
Alternative to steps 2-3: (S)-2-Acetolactate => (R)-2,3-Dihydroxy-3-methylbutanoate. (R)-2,3-Dihydroxy-3-methylbutanoate + NADP+ <=> (S)-2-Acetolactate + NADPH + H+ (R04439, EC 1.1.1.86). Catalysed by ketol-acid reductoisomerase: Ththe16_1225.
4. (R)-2,3-Dihydroxy-3-methylbutanoate => 3-Methyl-2-oxobutanoic acid. (R)-2,3-Dihydroxy-3-methylbutanoate <=> 3-Methyl-2-oxobutanoic acid + H2O (R04441, EC 4.2.1.9). Catalysed by dihydroxy-acid dehydratase: Ththe16_1250.
5. 3-Methyl-2-oxobutanoic acid <=> L-Valine. L-Valine + 2-Oxoglutarate <=> 3-Methyl-2-oxobutanoic acid + L-Glutamate (R01214, EC 2.6.1.42). Catalysed by branched-chain amino acid aminotransferase: Ththe16_0261.
6. New starting compound: 2-Oxobutanoate => (S)-2-Aceto-2-hydroxybutanoate. Pyruvate + 2-Oxobutanoate <=> (S)-2-Aceto-2-hydroxybutanoate + CO2 (R08648, EC 2.2.1.6). Catalysed by acetolactate synthase I/II/III large subunit: Ththe16_1227; acetolactate synthase I/III small subunit: Ththe16_1226.
7. (S)-2-Aceto-2-hydroxybutanoate <=> (R)-3-Hydroxy-3-methyl-2-oxopentanoate (R05069, EC 1.1.1.86). Catalysed by ketol-acid reductoisomerase: Ththe16_1225.
8. (R)-3-Hydroxy-3-methyl-2-oxopentanoate => (R)-2,3-Dihydroxy-3-methylpentanoate. (R)-2,3-Dihydroxy-3-methylpentanoate + NADP+ <=> (R)-3-Hydroxy-3-methyl-2-oxopentanoate + NADPH + H+ (R05068, EC 1.1.1.86). Catalysed by ketol-acid reductoisomerase: Ththe16_1225.
9. (R)-2,3-Dihydroxy-3-methylpentanoate => (S)-3-Methyl-2-oxopentanoic acid. (R)-2,3-Dihydroxy-3-methylpentanoate <=> (S)-3-Methyl-2-oxopentanoic acid + H2O (R05070, EC 4.2.1.9). Catalysed by dihydroxy-acid dehydratase: Ththe16_1250.
10. (S)-3-Methyl-2-oxopentanoic acid <=> L-Isoleucine. L-Isoleucine + 2-Oxoglutarate <=> (S)-3-Methyl-2-oxopentanoic acid + L-Glutamate (R02199, EC 2.6.1.42). Catalysed by branched-chain amino acid aminotransferase: Ththe16_0261.

Citrate cycle, first carbon oxidation, oxaloacetate => 2-oxoglutarate (module M00010, complete in this genome):
1. Oxaloacetate + Acetyl-CoA => Citrate. Citrate + CoA <=> Acetyl-CoA + H2O + Oxaloacetate (R00351, EC 2.3.3.5). Catalysed by 2-methylcitrate synthase: Ththe16_1354.
2. Citrate => Isocitrate. Citrate <=> cis-Aconitate + H2O (R01325, EC 4.2.1.3). Catalysed by aconitate hydratase A / 2-methylisocitrate dehydratase: Ththe16_0737. Then: Isocitrate <=> cis-Aconitate + H2O (R01900, EC 4.2.1.3). Catalysed by aconitate hydratase A / 2-methylisocitrate dehydratase: Ththe16_0737. Alternatively: Citrate <=> Isocitrate (R01324, EC 4.2.1.3). Catalysed by aconitate hydratase A / 2-methylisocitrate dehydratase: Ththe16_0737.
3. Isocitrate => 2-Oxoglutarate. Isocitrate + NADP+ <=> Oxalosuccinate + NADPH + H+ (R01899, EC 1.1.1.42). Catalysed by isocitrate dehydrogenase: Ththe16_1556. Then: Oxalosuccinate <=> 2-Oxoglutarate + CO2 (R00268, EC 1.1.1.42). Catalysed by isocitrate dehydrogenase: Ththe16_1556. Alternatively: Isocitrate + NADP+ <=> 2-Oxoglutarate + CO2 + NADPH + H+ (R00267, EC 1.1.1.42). Catalysed by isocitrate dehydrogenase: Ththe16_1556.

Lysine biosynthesis, mediated by LysW, 2-aminoadipate => lysine (module M00031, complete in this genome):
1. L-2-Aminoadipate => LysW-gamma-L-alpha-aminoadipate. L-2-Aminoadipate + alpha-Aminoadipate carrier protein LysW + ATP <=> LysW-gamma-L-alpha-aminoadipate + ADP + Orthophosphate (R09775, EC 6.3.2.43). Catalysed by [lysine-biosynthesis-protein LysW]---L-2-aminoadipate ligase: Ththe16_1907.
2. LysW-gamma-L-alpha-aminoadipate => LysW-gamma-L-alpha-aminoadipyl 6-phosphate. LysW-gamma-L-alpha-aminoadipate + ATP <=> LysW-gamma-L-alpha-aminoadipyl 6-phosphate + ADP (R09776, EC 2.7.2.17). Catalysed by [amino group carrier protein]-L-2-aminoadipate/L-glutamate 6-kinase: Ththe16_1905.
3. LysW-gamma-L-alpha-aminoadipyl 6-phosphate => LysW-gamma-L-alpha-aminoadipate 6-semialdehyde. LysW-gamma-L-alpha-aminoadipyl 6-phosphate + NADPH + H+ <=> LysW-gamma-L-alpha-aminoadipate 6-semialdehyde + NADP+ + Orthophosphate (R09777, EC 1.2.1.103). Catalysed by [amino group carrier protein]-6-phospho-L-2-aminoadipate/5-phospho-L-glutamate reductase: Ththe16_1906.
4. LysW-gamma-L-alpha-aminoadipate 6-semialdehyde => LysW-gamma-L-lysine. LysW-gamma-L-alpha-aminoadipate 6-semialdehyde + L-Glutamate <=> LysW-gamma-L-lysine + 2-Oxoglutarate (R09778, EC 2.6.1.118). Catalysed by [amino-group carrier protein]-gamma-(L-lysyl/L-ornithyl)-L-glutamate aminotransferase: Ththe16_1770.
5. LysW-gamma-L-lysine => L-Lysine. LysW-gamma-L-lysine + H2O <=> L-Lysine + alpha-Aminoadipate carrier protein LysW (R09779, EC 3.5.1.130). Catalysed by [amino group carrier protein]-lysine/ornithine hydrolase: Ththe16_1773.

Lysine biosynthesis, 2-oxoglutarate => 2-oxoadipate (module M00433, complete in this genome):
1. 2-Oxoglutarate + Acetyl-CoA => (R)-2-Hydroxybutane-1,2,4-tricarboxylate. Acetyl-CoA + H2O + 2-Oxoglutarate <=> (R)-2-Hydroxybutane-1,2,4-tricarboxylate + CoA (R00271, EC 2.3.3.14). Catalysed by homocitrate synthase: Ththe16_1914.
2. (R)-2-Hydroxybutane-1,2,4-tricarboxylate => (Z)-But-1-ene-1,2,4-tricarboxylate. (R)-2-Hydroxybutane-1,2,4-tricarboxylate <=> (Z)-But-1-ene-1,2,4-tricarboxylate + H2O (R03444, EC 4.2.1.114). Catalysed by methanogen homoaconitase large subunit: Ththe16_1911; methanogen homoaconitase small subunit: Ththe16_1910.
3. (Z)-But-1-ene-1,2,4-tricarboxylate => Homoisocitrate. Homoisocitrate <=> (Z)-But-1-ene-1,2,4-tricarboxylate + H2O (R04371, EC 4.2.1.114). Catalysed by methanogen homoaconitase large subunit: Ththe16_1911; methanogen homoaconitase small subunit: Ththe16_1910.
Alternative to steps 2-3: (R)-2-Hydroxybutane-1,2,4-tricarboxylate <=> Homoisocitrate (R09720, EC 4.2.1.114). Catalysed by methanogen homoaconitase large subunit: Ththe16_1911; methanogen homoaconitase small subunit: Ththe16_1910.
4. Homoisocitrate => 2-Oxoadipate. Homoisocitrate + NAD+ <=> 2-Oxoadipate + CO2 + NADH + H+ (R01934, EC 1.1.1.87). Catalysed by homoisocitrate dehydrogenase: Ththe16_1388.

Leucine biosynthesis, 2-oxoisovalerate => 2-oxoisocaproate (module M00432, complete in this genome):
1. 3-Methyl-2-oxobutanoic acid + Acetyl-CoA => alpha-Isopropylmalate. alpha-Isopropylmalate + CoA <=> Acetyl-CoA + 3-Methyl-2-oxobutanoic acid + H2O (R01213, EC 2.3.3.13). Catalysed by 2-isopropylmalate synthase: Ththe16_1222, Ththe16_1224.
2. alpha-Isopropylmalate => (2R,3S)-3-Isopropylmalate. alpha-Isopropylmalate <=> 2-Isopropylmaleate + H2O (R03968, EC 4.2.1.33). Catalysed by 3-isopropylmalate/(R)-2-methylmalate dehydratase large subunit: Ththe16_1244; 3-isopropylmalate/(R)-2-methylmalate dehydratase small subunit: Ththe16_1245. Then: (2R,3S)-3-Isopropylmalate <=> 2-Isopropylmaleate + H2O (R04001, EC 4.2.1.33). Catalysed by 3-isopropylmalate/(R)-2-methylmalate dehydratase large subunit: Ththe16_1244; 3-isopropylmalate/(R)-2-methylmalate dehydratase small subunit: Ththe16_1245.
3. (2R,3S)-3-Isopropylmalate => 4-Methyl-2-oxopentanoate. (2R,3S)-3-Isopropylmalate + NAD+ <=> (2S)-2-Isopropyl-3-oxosuccinate + NADH + H+ (R04426, EC 1.1.1.85). Catalysed by 3-isopropylmalate dehydrogenase: Ththe16_1246. Then: 4-Methyl-2-oxopentanoate + CO2 <=> (2S)-2-Isopropyl-3-oxosuccinate (R01652). Non-enzymatic.

Ornithine biosynthesis, glutamate => ornithine (module M00028, partly present):
1. L-Glutamate => N-Acetyl-L-glutamate. Acetyl-CoA + L-Glutamate <=> CoA + N-Acetyl-L-glutamate (R00259, EC 2.3.1.1). Catalysed by amino-acid N-acetyltransferase: Ththe16_0101; glutamate N-acetyltransferase / amino-acid N-acetyltransferase: Ththe16_1212.
2. N-Acetyl-L-glutamate => N-Acetyl-L-glutamate 5-phosphate. ATP + N-Acetyl-L-glutamate <=> ADP + N-Acetyl-L-glutamate 5-phosphate (R02649, EC 2.7.2.8). Catalysed by acetylglutamate kinase: Ththe16_1949.
3. N-Acetyl-L-glutamate 5-phosphate => N-Acetyl-L-glutamate 5-semialdehyde. N-Acetyl-L-glutamate 5-semialdehyde + Orthophosphate + NADP+ <=> N-Acetyl-L-glutamate 5-phosphate + NADPH + H+ (R03443, EC 1.2.1.38). Catalysed by N-acetyl-gamma-glutamyl-phosphate reductase: Ththe16_1213.
4. N-Acetyl-L-glutamate 5-semialdehyde => N-Acetylornithine. Reaction R02283. No gene is listed for this step.
5. N-Acetylornithine => L-Ornithine. N-Acetylornithine + L-Glutamate <=> L-Ornithine + N-Acetyl-L-glutamate (R02282, EC 2.3.1.35). Catalysed by glutamate N-acetyltransferase / amino-acid N-acetyltransferase: Ththe16_1212.

Ornithine biosynthesis, mediated by LysW, glutamate => ornithine (module M00763, partly present):
1. L-Glutamate => LysW-L-glutamate. Reaction R10929. No gene is listed for this step.
2. LysW-L-glutamate => LysW-L-glutamyl 5-phosphate. LysW-L-glutamate + ATP <=> LysW-L-glutamyl 5-phosphate + ADP (R10930, EC 2.7.2.19). Catalysed by [amino group carrier protein]-L-2-aminoadipate/L-glutamate 6-kinase: Ththe16_1905.
3. LysW-L-glutamyl 5-phosphate => LysW-L-glutamate 5-semialdehyde. LysW-L-glutamyl 5-phosphate + NADPH + H+ <=> LysW-L-glutamate 5-semialdehyde + NADP+ + Orthophosphate (R10931, EC 1.2.1.106). Catalysed by [amino group carrier protein]-6-phospho-L-2-aminoadipate/5-phospho-L-glutamate reductase: Ththe16_1906.
4. LysW-L-glutamate 5-semialdehyde => LysW-L-ornithine. LysW-L-glutamate 5-semialdehyde + L-Glutamate <=> LysW-L-ornithine + 2-Oxoglutarate (R10932, EC 2.6.1.-). Catalysed by [amino-group carrier protein]-gamma-(L-lysyl/L-ornithyl)-L-glutamate aminotransferase: Ththe16_1770.
5. LysW-L-ornithine => L-Ornithine. LysW-L-ornithine + H2O <=> L-Ornithine + alpha-Aminoadipate carrier protein LysW (R10933, EC 3.5.1.132). Catalysed by [amino group carrier protein]-lysine/ornithine hydrolase: Ththe16_1773.

Isoleucine biosynthesis, pyruvate => 2-oxobutanoate (module M00535, partly present):
1. Pyruvate => (R)-2-Methylmalate. Reaction R07399. No gene is listed for this step.
2. (R)-2-Methylmalate => 2-Methylmaleate. (R)-2-Methylmalate <=> 2-Methylmaleate + H2O (R03896, EC 4.2.1.35). Catalysed by 3-isopropylmalate/(R)-2-methylmalate dehydratase large subunit: Ththe16_1244; 3-isopropylmalate/(R)-2-methylmalate dehydratase small subunit: Ththe16_1245.
3. 2-Methylmaleate => D-erythro-3-Methylmalate. 2-Methylmaleate + H2O <=> D-erythro-3-Methylmalate (R03898, EC 4.2.1.35). Catalysed by 3-isopropylmalate/(R)-2-methylmalate dehydratase large subunit: Ththe16_1244; 3-isopropylmalate/(R)-2-methylmalate dehydratase small subunit: Ththe16_1245.
4. D-erythro-3-Methylmalate => 2-Oxobutanoate. 2-Oxobutanoate + CO2 + NADH + H+ <=> D-erythro-3-Methylmalate + NAD+ (R00994, EC 1.1.1.85). Catalysed by 3-isopropylmalate dehydrogenase: Ththe16_1246.

Further reactions:
(R)-(Homo)2-citrate => cis-(Homo)2-aconitate. (R)-(Homo)2-citrate <=> cis-(Homo)2-aconitate + H2O (R10392, EC 4.2.1.114). Catalysed by methanogen homoaconitase large subunit: Ththe16_1911; methanogen homoaconitase small subunit: Ththe16_1910.
cis-(Homo)2-aconitate => (-)-threo-Iso(homo)2-citrate. cis-(Homo)2-aconitate + H2O <=> (-)-threo-Iso(homo)2-citrate (R10393, EC 4.2.1.114). Catalysed by methanogen homoaconitase large subunit: Ththe16_1911; methanogen homoaconitase small subunit: Ththe16_1910.
(R)-(Homo)2-citrate <=> (-)-threo-Iso(homo)2-citrate (R10391, EC 4.2.1.114). Catalysed by methanogen homoaconitase large subunit: Ththe16_1911; methanogen homoaconitase small subunit: Ththe16_1910.
(R)-(Homo)3-citrate => cis-(Homo)3-aconitate. (R)-(Homo)3-citrate <=> cis-(Homo)3-aconitate + H2O (R10395, EC 4.2.1.114). Catalysed by methanogen homoaconitase large subunit: Ththe16_1911; methanogen homoaconitase small subunit: Ththe16_1910.
cis-(Homo)3-aconitate => (-)-threo-Iso(homo)3-citrate. cis-(Homo)3-aconitate + H2O <=> (-)-threo-Iso(homo)3-citrate (R10396, EC 4.2.1.114). Catalysed by methanogen homoaconitase large subunit: Ththe16_1911; methanogen homoaconitase small subunit: Ththe16_1910.
(R)-(Homo)3-citrate <=> (-)-threo-Iso(homo)3-citrate (R10394, EC 4.2.1.114). Catalysed by methanogen homoaconitase large subunit: Ththe16_1911; methanogen homoaconitase small subunit: Ththe16_1910.
L-Aspartate => 4-Phospho-L-aspartate. ATP + L-Aspartate <=> ADP + 4-Phospho-L-aspartate (R00480, EC 2.7.2.4). Catalysed by aspartate kinase: Ththe16_0533.
4-Phospho-L-aspartate => L-Aspartate 4-semialdehyde. L-Aspartate 4-semialdehyde + Orthophosphate + NADP+ <=> 4-Phospho-L-aspartate + NADPH + H+ (R02291, EC 1.2.1.11). Catalysed by aspartate-semialdehyde dehydrogenase: Ththe16_0545.
Links 2-Oxoglutarate + L-Phenylalanine and L-Glutamate + Phenylpyruvate. L-Phenylalanine + 2-Oxoglutarate <=> Phenylpyruvate + L-Glutamate (R00694, EC 2.6.1.1). Catalysed by aspartate aminotransferase: Ththe16_0341.
Links 2-Oxoglutarate + L-Tyrosine and L-Glutamate + 3-(4-Hydroxyphenyl)pyruvate. L-Tyrosine + 2-Oxoglutarate <=> 3-(4-Hydroxyphenyl)pyruvate + L-Glutamate (R00734, EC 2.6.1.1). Catalysed by aspartate aminotransferase: Ththe16_0341.
2-Oxoglutarate => Succinyl-CoA. 2 Reduced ferredoxin + Succinyl-CoA + CO2 + 2 H+ <=> 2 Oxidized ferredoxin + 2-Oxoglutarate + CoA (R01197, EC 1.2.7.11, 1.2.7.3). Catalysed by 2-oxoglutarate/2-oxoacid ferredoxin oxidoreductase subunit alpha: Ththe16_1954; 2-oxoglutarate/2-oxoacid ferredoxin oxidoreductase subunit beta: Ththe16_1955.
2-Oxoglutarate => Succinyl-CoA. 2-Oxoglutarate + CoA + NAD+ <=> Succinyl-CoA + CO2 + NADH + H+ (R08549, EC 1.2.1.105). Catalysed by 2-oxoglutarate dehydrogenase E1 component: Ththe16_0096; dihydrolipoyl dehydrogenase: Ththe16_0098, Ththe16_0157; 2-oxoglutarate dehydrogenase E2 component (dihydrolipoamide succinyltransferase): Ththe16_0097.
Homoisocitrate => Oxaloglutarate. Homoisocitrate + NAD+ <=> Oxaloglutarate + NADH + H+ (R04862, EC 1.1.1.87). Catalysed by homoisocitrate dehydrogenase: Ththe16_1388.
Oxaloglutarate => 2-Oxoadipate. Oxaloglutarate <=> 2-Oxoadipate + CO2 (R01936, EC 1.1.1.87). Catalysed by homoisocitrate dehydrogenase: Ththe16_1388.
2-Oxoadipate => Glutaryl-CoA. 2-Oxoadipate + CoA + NAD+ <=> Glutaryl-CoA + CO2 + NADH + H+ (R01933, EC 1.2.1.-). Catalysed by dihydrolipoyl dehydrogenase: Ththe16_0098, Ththe16_0157; 2-oxoglutarate dehydrogenase E2 component (dihydrolipoamide succinyltransferase): Ththe16_0097.
2-Oxoadipate <=> L-2-Aminoadipate. L-2-Aminoadipate + 2-Oxoglutarate <=> 2-Oxoadipate + L-Glutamate (R01939, EC 2.6.1.39). Catalysed by 2-aminoadipate transaminase: Ththe16_0410.
Pyruvate => Acetyl-CoA. Pyruvate + CoA + NAD+ <=> Acetyl-CoA + CO2 + NADH + H+ (R00209, EC 1.2.1.104). Catalysed by pyruvate dehydrogenase E1 component subunit alpha: Ththe16_0928; pyruvate dehydrogenase E1 component subunit beta: Ththe16_0927; pyruvate dehydrogenase E1 component: Ththe16_0206; dihydrolipoyl dehydrogenase: Ththe16_0098, Ththe16_0157; pyruvate dehydrogenase E2 component (dihydrolipoyllysine-residue acetyltransferase): Ththe16_0207.
Pyruvate => Acetyl-CoA. 2 Reduced ferredoxin + Acetyl-CoA + CO2 + 2 H+ <=> 2 Oxidized ferredoxin + Pyruvate + CoA (R01196, EC 1.2.7.11). Catalysed by 2-oxoglutarate/2-oxoacid ferredoxin oxidoreductase subunit alpha: Ththe16_1954; 2-oxoglutarate/2-oxoacid ferredoxin oxidoreductase subunit beta: Ththe16_1955.
3-Methyl-2-oxobutanoic acid => 2-Methylpropanoyl-CoA. 3-Methyl-2-oxobutanoic acid + CoA + NAD+ <=> 2-Methylpropanoyl-CoA + CO2 + NADH + H+ (R01210, EC 1.2.1.25). Catalysed by 2-oxoisovalerate dehydrogenase E1 component subunit alpha: Ththe16_0162; 2-oxoisovalerate dehydrogenase E1 component subunit beta: Ththe16_0161; dihydrolipoyl dehydrogenase: Ththe16_0098, Ththe16_0157; 2-oxoisovalerate dehydrogenase E2 component (dihydrolipoyl transacylase): Ththe16_0158.
2-Oxobutanoate <=> (S)-2-Aminobutanoate. (S)-2-Aminobutanoate + 2-Oxoglutarate <=> 2-Oxobutanoate + L-Glutamate (R10991, EC 2.6.1.42). Catalysed by branched-chain amino acid aminotransferase: Ththe16_0261.
(S)-3-Methyl-2-oxopentanoic acid => (S)-2-Methylbutanoyl-CoA. (S)-3-Methyl-2-oxopentanoic acid + CoA + NAD+ <=> (S)-2-Methylbutanoyl-CoA + CO2 + NADH + H+ (R03171, EC 1.2.1.25). Catalysed by 2-oxoisovalerate dehydrogenase E1 component subunit alpha: Ththe16_0162; 2-oxoisovalerate dehydrogenase E1 component subunit beta: Ththe16_0161; dihydrolipoyl dehydrogenase: Ththe16_0098, Ththe16_0157; 2-oxoisovalerate dehydrogenase E2 component (dihydrolipoyl transacylase): Ththe16_0158.
Oxaloacetate <=> L-Aspartate. L-Aspartate + 2-Oxoglutarate <=> Oxaloacetate + L-Glutamate (R00355, EC 2.6.1.1). Catalysed by aspartate aminotransferase: Ththe16_0341.
alpha-Isopropylmalate => (2R,3S)-3-Isopropylmalate. (2R,3S)-3-Isopropylmalate <=> alpha-Isopropylmalate (R10170, EC 4.2.1.33). Catalysed by 3-isopropylmalate/(R)-2-methylmalate dehydratase large subunit: Ththe16_1244; 3-isopropylmalate/(R)-2-methylmalate dehydratase small subunit: Ththe16_1245.
(2R,3S)-3-Isopropylmalate => 4-Methyl-2-oxopentanoate. (2R,3S)-3-Isopropylmalate + NAD+ <=> 4-Methyl-2-oxopentanoate + CO2 + NADH + H+ (R10052, EC 1.1.1.85). Catalysed by 3-isopropylmalate dehydrogenase: Ththe16_1246.
4-Methyl-2-oxopentanoate <=> L-Leucine. L-Leucine + 2-Oxoglutarate <=> 4-Methyl-2-oxopentanoate + L-Glutamate (R01090, EC 2.6.1.42). Catalysed by branched-chain amino acid aminotransferase: Ththe16_0261.
4-Methyl-2-oxopentanoate => 3-Methylbutanoyl-CoA. 4-Methyl-2-oxopentanoate + CoA + NAD+ <=> 3-Methylbutanoyl-CoA + CO2 + NADH + H+ (R01651, EC 1.2.1.25). Catalysed by 2-oxoisovalerate dehydrogenase E1 component subunit alpha: Ththe16_0162; 2-oxoisovalerate dehydrogenase E1 component subunit beta: Ththe16_0161; dihydrolipoyl dehydrogenase: Ththe16_0098, Ththe16_0157; 2-oxoisovalerate dehydrogenase E2 component (dihydrolipoyl transacylase): Ththe16_0158.
L-Alanine <=> Pyruvate. L-Alanine + Glyoxylate <=> Pyruvate + Glycine (R00369, EC 2.6.1.44, 2.6.1.-). Catalysed by alanine-glyoxylate transaminase / serine-glyoxylate transaminase / serine-pyruvate transaminase: Ththe16_0216; 2-aminoadipate transaminase: Ththe16_0410.
2-(2'-Methylthio)ethylmalic acid <=> 3-(2'-Methylthio)ethylmalic acid (R08620, EC 4.2.1.170). Catalysed by 3-isopropylmalate/(R)-2-methylmalate dehydratase large subunit: Ththe16_1244.
Links 2-Oxo-5-methylthiopentanoic acid and Homomethionine. 2-Oxo-5-methylthiopentanoic acid + L-Amino acid <=> Homomethionine + 2-Oxo acid (R08622, EC 2.6.1.-). Catalysed by branched-chain amino acid aminotransferase: Ththe16_0261.
2-(3'-Methylthio)propylmalic acid <=> 3-(3'-Methylthio)propylmalic acid (R08624, EC 4.2.1.170). Catalysed by 3-isopropylmalate/(R)-2-methylmalate dehydratase large subunit: Ththe16_1244.
Links 2-Oxo-6-methylthiohexanoic acid and Dihomomethionine. 2-Oxo-6-methylthiohexanoic acid + L-Amino acid <=> Dihomomethionine + 2-Oxo acid (R08626, EC 2.6.1.-). Catalysed by branched-chain amino acid aminotransferase: Ththe16_0261.
2-(4'-Methylthio)butylmalic acid <=> 3-(4'-Methylthio)butylmalic acid (R08628, EC 4.2.1.170). Catalysed by 3-isopropylmalate/(R)-2-methylmalate dehydratase large subunit: Ththe16_1244.
2-(5'-Methylthio)pentylmalic acid <=> 3-(5'-Methylthio)pentylmalic acid (R08634, EC 4.2.1.170). Catalysed by 3-isopropylmalate/(R)-2-methylmalate dehydratase large subunit: Ththe16_1244.
2-(6'-Methylthio)hexylmalic acid <=> 3-(6'-Methylthio)hexylmalic acid (R08641, EC 4.2.1.170). Catalysed by 3-isopropylmalate/(R)-2-methylmalate dehydratase large subunit: Ththe16_1244.
2-(7'-Methylthio)heptylmalic acid <=> 3-(7'-Methylthio)heptylmalic acid (R08645, EC 4.2.1.170). Catalysed by 3-isopropylmalate/(R)-2-methylmalate dehydratase large subunit: Ththe16_1244.

Modules complete in this genome:
Valine/isoleucine biosynthesis, pyruvate => valine / 2-oxobutanoate => isoleucine (M00019)
Lysine biosynthesis, mediated by LysW, 2-aminoadipate => lysine (M00031)
Citrate cycle, first carbon oxidation, oxaloacetate => 2-oxoglutarate (M00010)
Citrate cycle, second carbon oxidation, 2-oxoglutarate => oxaloacetate (M00011)
Lysine biosynthesis, 2-oxoglutarate => 2-oxoadipate (M00433)
Leucine biosynthesis, 2-oxoisovalerate => 2-oxoisocaproate (M00432)
Pyruvate oxidation, pyruvate => acetyl-CoA (M00307)
